KBase model GCF_000227685.2: Exchange and demand reactions
Organism: Thioalkalivibrio paradoxus ARh 1
62 reactions.

Boundary reactions, extracellular space, leaves the system: Arsenate; Gly-Gln; Butyro-betaine; CO2; Vitamin B12r; Gly-Tyr; Gly-Phe; ARSENOBETAINE; (R)-3-Hydroxybutanoate; Glycerol-3-phosphate; ala-L-asp-L; Gly-Cys; BET; ala-L-glu-L; Gly-Leu; Nitrate; Hg2+; gly-glu-L; met-L-ala-L; L-Lactate; Nitrite; Ala-His; Gly-Met; Choline; Cys-Gly; H2S2O3; ala-L-Thr-L; crotonobetaine; Fe(III)dicitrate; Ala-Gln; Cd2+; Arsenite; Cbl; L-alanylglycine; Ala-Leu; gly-pro-L; gly-asn-L; gly-asp-L; PPi; Vitamin B12; Pb; Citrate.

Boundary reactions, extracellular space, both ways: Co2+; Zn2+; Mg; Cl-; Mn2+; fe3; D-Glucose; NH3; Na+; Phosphate; Ca2+; K+; O2; H+; H2O; Cu2+; Sulfate.

Boundary reactions, cytosol, leaves the system: glycogen(n-1); S-Adenosyl-4-methylthio-2-oxobutanoate; Biomass.